hydrogen production VI in an organism or community that the file does not name
Subsystem of ecoli_k12 (kshitijtandon/fisabio-gapseq-workshop), a genome-scale metabolic model of an organism or community that the file does not name. It holds 5 reactions and 11 genes.

reaction | equation | compartment | EC | gene rule | PMID
hydrogen:ferredoxin oxidoreductase | 2 H+ + 2 Reducedferredoxin -> 2 Oxidizedferredoxin + H2 | cytosol | 1.12.7.2 | NP_416785.1 and (NP_416977.1 or NP_417203.1) and (NP_416978.4 or NP_417202.1) and (NP_416982.1 or NP_417201.1) and (NP_416984.1 or NP_417199.1) and NP_417200.1 and NP_417204.1 | -
ferredoxin hydrogenase (chemiosmosis) | 4 H+ [cytosol] + 2 Reducedferredoxin [cytosol] <-> 2 H+ [extracellular space] + 2 Oxidizedferredoxin [cytosol] + H2 [cytosol] | several | 1.12.7.2 | NP_416785.1 and (NP_416977.1 or NP_417203.1) and (NP_416978.4 or NP_417202.1) and (NP_416982.1 or NP_417201.1) and (NP_416984.1 or NP_417199.1) and NP_417200.1 and NP_417204.1 | -
hydrogenase (ubiquinone-8: 2 protons) (periplasm) | 2 H+ [cytosol] + H2 [cytosol] + Ubiquinone-8 [cytosol] -> 2 H+ [extracellular space] + Ubiquinol-8 [cytosol] | several | 1.12.7.2 | NP_416785.1 and (NP_416977.1 or NP_417203.1) and (NP_416978.4 or NP_417202.1) and (NP_416982.1 or NP_417201.1) and (NP_416984.1 or NP_417199.1) and NP_417200.1 and NP_417204.1 | -
Hydrogenase (menaquinone8: 2 protons) (periplasm) | 2 H+ [cytosol] + H2 [cytosol] + Menaquinone 8 [cytosol] -> 2 H+ [extracellular space] + Menaquinol 8 [cytosol] | several | 1.12.7.2 | NP_416785.1 and (NP_416977.1 or NP_417203.1) and (NP_416978.4 or NP_417202.1) and (NP_416982.1 or NP_417201.1) and (NP_416984.1 or NP_417199.1) and NP_417200.1 and NP_417204.1 | -
Hydrogenase (Demethylmenaquinone-8: 2 protons) (periplasm) | 2 H+ [cytosol] + H2 [cytosol] + 2-Demethylmenaquinone 8 [cytosol] -> 2 H+ [extracellular space] + 2-Demethylmenaquinol 8 [cytosol] | several | 1.12.7.2 | NP_416785.1 and (NP_416977.1 or NP_417203.1) and (NP_416978.4 or NP_417202.1) and (NP_416982.1 or NP_417201.1) and (NP_416984.1 or NP_417199.1) and NP_417200.1 and NP_417204.1 | -

Genes: NP_416785.1, NP_416977.1, NP_417203.1, NP_416978.4, NP_417202.1, NP_416982.1, NP_417201.1, NP_416984.1, NP_417199.1, NP_417200.1, NP_417204.1